eco_Lim_v2 (matthewmoore1/Limonene-Project): Citric Acid Cycle
Organism: Escherichia coli str. K-12 substr. MG1655
14 reactions and 22 genes.
The model file names no subsystems; reactions are grouped by the subsystem or pathway that their identifiers have in BiGG, VMH, KEGG or MetaCyc, so a group may be only a fragment of its pathway.

- 2-Demethylmenaquinol 8 + Fumarate -> 2-Demethylmenaquinone 8 + Succinate in the cytoplasm. fumarate reductase (EC 1.3.99.1), encoded by frdD and frdC and frdB and frdA.
- ATP + CoA + Succinate <-> ADP + Phosphate + Succinyl-CoA in the cytoplasm. succinyl-CoA synthetase (ADP-forming) (EC 6.2.1.5), encoded by sucC and sucD.
- Fumarate + H2O <-> L-Malate in the cytoplasm. fumarase (EC 4.2.1.2), encoded by fumA or fumB or fumC.
- L-Malate + NAD+ <-> H+ + NADH + Oxaloacetate in the cytoplasm. malate dehydrogenase (EC 1.1.1.299, 1.1.1.37), encoded by mdh.
- Acetyl-CoA + H2O + Oxaloacetate -> Citrate + CoA + H+ in the cytoplasm. citrate synthase (EC 2.3.3.1, 2.3.3.16, 2.3.3.3), encoded by gltA.
- Citrate <-> cis-Aconitate + H2O in the cytoplasm. aconitase (half-reaction A, Citrate hydro-lyase) (EC 4.2.1.3), encoded by acnB or acnA.
- cis-Aconitate + H2O <-> Isocitrate in the cytoplasm. aconitase (half-reaction B, Isocitrate hydro-lyase) (EC 4.2.1.3), encoded by acnB or acnA.
- Isocitrate + NADP+ <-> 2-Oxoglutarate + CO2 + NADPH in the cytoplasm. isocitrate dehydrogenase (NADP) (EC 1.1.1.42), encoded by icd.
- 2-Oxoglutarate + CoA + NAD+ -> CO2 + NADH + Succinyl-CoA in the cytoplasm. 2-Oxogluterate dehydrogenase (EC 1.2.1.52, 1.2.4.2, 1.8.1.4), encoded by lpd and sucA and sucB.
- Citrate -> Acetate + Oxaloacetate in the cytoplasm. Citrate lyase (EC 4.1.3.6), encoded by (citF and citE and citD) and citX.
- L-Malate + O2 <-> Hydrogen peroxide + Oxaloacetate in the cytoplasm. malate oxidase (EC 1.1.5.4), no gene assigned.
- L-Malate + Ubiquinone-8 -> Oxaloacetate + Ubiquinol-8 in the cytoplasm. Malate dehydrogenase (ubiquinone 8 as acceptor), encoded by mqo.
- L-Malate + Menaquinone 8 -> Menaquinol 8 + Oxaloacetate in the cytoplasm. Malate dehydrogenase (menaquinone 8 as acceptor), encoded by mqo.
- Fumarate + Menaquinol 8 -> Menaquinone 8 + Succinate in the cytoplasm. fumarate reductase, encoded by frdD and frdC and frdB and frdA.